Fatty acid elongation in an organism or community that the file does not name
Subsystem of Acidobacteriota (hariszaf/metabolic_toy_model), a genome-scale metabolic model of an organism or community that the file does not name. It holds 12 reactions and 2 genes.
The model file names no subsystems; reactions are grouped by the subsystem or pathway that their identifiers have in BiGG, VMH, KEGG or MetaCyc, so a group may be only a fragment of its pathway.

1. Hexanoyl-CoA:acetyl-CoA C-acyltransferase, EC 2.3.1.16
   Acetyl-CoA + Hexanoyl-CoA <-> CoA + 3-Oxooctanoyl-CoA  (cytosol)
   Genes: ENSB:SYd7G5jOU3B1U7p

2. (S)-Hydroxydecanoyl-CoA hydro-lyase, EC 4.2.1.17, 4.2.1.74
   (S)-Hydroxydecanoyl-CoA <-> H2O + (2E)-Decenoyl-CoA  (cytosol)
   Genes: ENSB:_NcHfPZYriibhXy

3. (S)-3-Hydroxydodecanoyl-CoA hydro-lyase, EC 4.2.1.17, 4.2.1.74
   (S)-3-Hydroxydodecanoyl-CoA <-> H2O + (2E)-Dodecenoyl-CoA  (cytosol)
   Genes: ENSB:_NcHfPZYriibhXy

4. (S)-3-Hydroxyhexadecanoyl-CoA hydro-lyase, EC 4.2.1.17, 4.2.1.74
   (S)-3-Hydroxyhexadecanoyl-CoA <-> H2O + (2E)-Hexadecenoyl-CoA  (cytosol)
   Genes: ENSB:_NcHfPZYriibhXy

5. Octanoyl-CoA:acetyl-CoA C-acyltransferase, EC 2.3.1.16
   Acetyl-CoA + Octanoyl-CoA <-> CoA + 3-Oxodecanoyl-CoA  (cytosol)
   Genes: ENSB:SYd7G5jOU3B1U7p or ENSB:SYd7G5jOU3B1U7p

6. myristoyl-CoA:acetylCoA C-myristoyltransferase, EC 2.3.1.155, 2.3.1.16
   Acetyl-CoA + Myristoyl-CoA <-> CoA + 3-Oxopalmitoyl-CoA  (cytosol)
   Genes: ENSB:SYd7G5jOU3B1U7p

7. (S)-Hydroxyoctanoyl-CoA hydro-lyase, EC 4.2.1.17, 4.2.1.74
   (S)-Hydroxyoctanoyl-CoA <-> H2O + (2E)-Octenoyl-CoA  (cytosol)
   Genes: ENSB:_NcHfPZYriibhXy

8. Decanoyl-CoA:acetyl-CoA C-acyltransferase, EC 2.3.1.16
   Acetyl-CoA + Decanoyl-CoA <-> CoA + 3-Oxododecanoyl-CoA  (cytosol)
   Genes: ENSB:SYd7G5jOU3B1U7p or ENSB:SYd7G5jOU3B1U7p

9. butanoyl-CoA:acetyl-CoA C-butanoyltransferase, EC 2.3.1.16, 2.3.1.9
   Acetyl-CoA + Butyryl-CoA <-> CoA + 3-Oxohexanoyl-CoA  (cytosol)
   Genes: ENSB:SYd7G5jOU3B1U7p or ENSB:SYd7G5jOU3B1U7p

10. (S)-3-Hydroxytetradecanoyl-CoA hydro-lyase, EC 4.2.1.17, 4.2.1.74
   (S)-3-Hydroxytetradecanoyl-CoA <-> H2O + (2E)-Tetradecenoyl-CoA  (cytosol)
   Genes: ENSB:_NcHfPZYriibhXy

11. (S)-Hydroxyhexanoyl-CoA hydro-lyase, EC 4.2.1.-, 4.2.1.17, 4.2.1.74
   (S)-Hydroxyhexanoyl-CoA <-> H2O + (2E)-Hexenoyl-CoA  (cytosol)
   Genes: ENSB:_NcHfPZYriibhXy

12. Lauroyl-CoA:acetyl-CoA C-acyltransferase, EC 2.3.1.16
   Acetyl-CoA + Lauroyl-CoA <-> CoA + 3-Oxotetradecanoyl-CoA  (cytosol)
   Genes: ENSB:SYd7G5jOU3B1U7p or ENSB:SYd7G5jOU3B1U7p